KBase model GCF_000178955.2: Thiamine metabolism
Organism: Granulicella mallensis MP5ACTX8
5 reactions and 5 genes.
The model file names no subsystems; reactions are grouped by the subsystem or pathway that their identifiers have in BiGG, VMH, KEGG or MetaCyc, so a group may be only a fragment of its pathway.

- Glycine -> 3 H+ + Iminoglycine in the cytosol. glycine oxidase (EC 1.4.3.19), encoded by ACIX8_RS13685. KEGG R07463.
- Pyruvate + H+ + Glyceraldehyde3-phosphate -> CO2 + 1-deoxy-D-xylulose5-phosphate in the cytosol. 1-Deoxy-D-xylulose-5-phosphate pyruvate-lyase (carboxylating) (EC 2.2.1.7), encoded by ACIX8_RS19210. KEGG R05636.
- ATP + H+ + 4-Amino-5-phosphomethyl-2-methylpyrimidine -> ADP + 4-Amino-2-methyl-5-diphosphomethylpyrimidine in the cytosol. ATP:4-amino-2-methyl-5-phosphomethylpyrimidine phosphotransferase (EC 2.7.4.7), no gene assigned. KEGG R04509.
- 4-Methyl-5--2-phosphoethyl-thiazole + 4-Amino-2-methyl-5-diphosphomethylpyrimidine <-> PPi + Thiamine phosphate in the cytosol. 2-methyl-4-amino-5-hydroxymethylpyrimidine-diphosphate:4-methyl-5-(2-phosphoethyl)-thiazole 2-methyl-4-aminopyridine-5-methenyltransferase (EC 2.5.1.3), encoded by ACIX8_RS07740 and ACIX8_RS21500. KEGG R03223.
- ATP + H+ + Thiamine phosphate <-> ADP + TPP in the cytosol. ATP:thiamin-phosphate phosphotransferase (EC 2.7.4.16), encoded by ACIX8_RS03640. KEGG R00617.

Genes: ACIX8_RS07740, ACIX8_RS21500, ACIX8_RS13685, ACIX8_RS19210, ACIX8_RS03640